Cardiolipin Biosynthesis CL(a-13:0/a-17:0/21:0/25:0) (SMP0418668)

Organism: Mus musculus
Category: Metabolite Pathway / Metabolic

Summary
Cardiolipin (CL) is an important component of the inner mitochondrial membrane where it constitutes about 20% of the total lipid composition. It is essential for the optimal function of numerous enzymes that are involved in mitochondrial energy metabolism (Wikipedia). Cardiolipin biosynthesis occurs mainly in the mitochondria, but there also exists an alternative synthesis route for CDP-diacylglycerol that takes place in the endoplasmic reticulum. This second route may supplement this pathway. All membrane-localized enzymes are coloured dark green in the image. First, dihydroxyacetone phosphate (or glycerone phosphate) from glycolysis is used by the cytosolic enzyme glycerol-3-phosphate dehydrogenase [NAD(+)] to synthesize sn-glycerol 3-phosphate. Second, the mitochondrial outer membrane enzyme glycerol-3-phosphate acyltransferase esterifies an acyl-group to the sn-1 position of sn-glycerol 3-phosphate to form 1-acyl-sn-glycerol 3-phosphate (lysophosphatidic acid or LPA). Third, the enzyme 1-acyl-sn-glycerol-3-phosphate acyltransferase converts LPA into phosphatidic acid (PA or 1,2-diacyl-sn-glycerol 3-phosphate) by esterifying an acyl-group to the sn-2 position of the glycerol backbone. PA is then transferred to the inner mitochondrial membrane to continue cardiolipin synthesis. Fourth, magnesium-dependent phosphatidate cytidylyltransferase catalyzes the conversion of PA into CDP-diacylglycerol. Fifth, CDP-diacylglycerol--glycerol-3-phosphate 3-phosphatidyltransferase synthesizes phosphatidylglycerophosphate (PGP). Sixth, phosphatidylglycerophosphatase and protein-tyrosine phosphatase dephosphorylates PGP to form phosphatidylglycerol (PG). Last, cardiolipin synthase catalyzes the synthesis of cardiolipin by transferring a phosphatidyl group from a second CDP-diacylglycerol to PG. It requires a divalent metal cation cofactor.

Proteins
Glycerol-3-phosphate dehydrogenase [NAD(+)], cytoplasmic (Gpd1, P13707); Glycerol-3-phosphate dehydrogenase [NAD(+)], cytoplasmic (Gpd1, Q5DTS5); 1-Acyl-sn-glycerol-3-phosphate acyltransferase epsilon (Agpat5, Q9D1E8); 1-acyl-sn-glycerol-3-phosphate acyltransferase epsilon (Agpat5, Q8CGN6); Phosphatidate cytidylyltransferase 2 (Cds2, Q99L43); Phosphatidate cytidylyltransferase 2 (Cds2, Q6NSU1); CDP-diacylglycerol--glycerol-3-phosphate 3-phosphatidyltransferase, mitochondrial (Pgs1, Q8BHF7); CDP-diacylglycerol--glycerol-3-phosphate 3-phosphatidyltransferase, mitochondrial (Pgs1, Q8R4R7); Phosphatidylglycerophosphatase and protein-tyrosine phosphatase 1 (Ptpmt1, Q66GT5); Phosphatidylglycerophosphatase and protein-tyrosine phosphatase 1 (Ptpmt1, Q9D622); Glycerol-3-phosphate acyltransferase; Cardiolipin synthase

Genes in the diagram
Gpam, Crls1

Metabolites
Anteisoheptadecanoyl-CoA; Anteisotridecanoyl-CoA; CDP-DG(a-13:0/a-17:0); Coenzyme A; Cytidine monophosphate; Cytidine triphosphate; Dihydroxyacetone phosphate; Glycerol 3-phosphate; Hydrogen Ion; LysoPA(a-13:0/0:0); NAD; NADH; PA(a-13:0/a-17:0); PG(16:0/16:0); PGP(a-13:0/a-17:0); Phosphate; Pyrophosphate; Water

Reactions among these elements
1. Dihydroxyacetone phosphate + NADH => Glycerol 3-phosphate + NAD; enzyme: Glycerol-3-phosphate dehydrogenase [NAD(+)], cytoplasmic (Gpd1)
2. Anteisotridecanoyl-CoA + Glycerol 3-phosphate => Coenzyme A + LysoPA(a-13:0/0:0); enzyme: Glycerol-3-phosphate acyltransferase
3. LysoPA(a-13:0/0:0) + Anteisoheptadecanoyl-CoA => PA(a-13:0/a-17:0) + Coenzyme A; enzyme: 1-Acyl-sn-glycerol-3-phosphate acyltransferase epsilon
4. Cytidine triphosphate + PA(a-13:0/a-17:0) => Pyrophosphate + CDP-DG(a-13:0/a-17:0); enzyme: Phosphatidate cytidylyltransferase 2
5. CDP-DG(a-13:0/a-17:0) + Glycerol 3-phosphate => PGP(a-13:0/a-17:0) + Cytidine monophosphate; enzyme: CDP-diacylglycerol--glycerol-3-phosphate 3-phosphatidyltransferase, mitochondrial

References
PMID 3027100, PMID 3755721, PMID 3015943, PMID 1721057, PMID 16682971, PMID 16141072